Pentose phosphate pathway in Limosilactobacillus fermentum
Subsystem of 1613.511 (emmamglass/ProbioticsAndWomensHealth), a genome-scale metabolic model of Limosilactobacillus fermentum. It holds 17 reactions and 27 genes.
The model file names no subsystems; reactions are grouped by the subsystem or pathway that their identifiers have in BiGG, VMH, KEGG or MetaCyc, so a group may be only a fragment of its pathway.
The model names genes by KEGG entries, such as lfe:LAF_1689. These are probably homologs, not this organism's own genes.

reaction | equation | compartment | EC | gene rule | PMID
Ribokinase | ATP + D-Ribose <-> ADP + ribose-5-phosphate + H+ | cytosol | 2.7.1.15 | lfe:LAF_1689 or dmu:Desmu_0357 or lfe:LAF_1738 or lfe:LAF_1742 or mbj:KQ51_01759 | -
5-phosphoribose pyrophosphorylase | ATP + ribose-5-phosphate <-> AMP + H+ + PRPP | cytosol | 2.7.6.1 | lor:AYI71_05965 or lff:LBFF_0212 | -
ATP:D-ribose-5-phosphate diphosphotransferase | ATP + alpha-D-Ribose 5-phosphate <-> AMP + H+ + PRPP | cytosol | 2.7.6.1 | - | -
5-phosphoribose isomerase | ribose-5-phosphate <-> D-Ribulose5-phosphate | cytosol | 5.3.1.6 | lfe:LAF_1725 or lfr:LC40_0191 | -
Phosphogluconate Dehydrogenase (Decarboxylating) | 6-Phospho-D-gluconate + NADP <-> D-Ribulose5-phosphate + NADPH + CO2 | cytosol | 1.1.1.351, 1.1.1.44 | lfe:LAF_1761 or snu:SPNA45_01674 or panc:E2636_15650 | -
Erythrose-4-Phosphate Epimerase | D-Ribulose5-phosphate <-> D-Xylulose5-phosphate | cytosol | 5.1.3.1 | lfe:LAF_1246 | -
D-Xylulose 5-Phosphate D-Glyceraldehyde-3-Phosphate-Lyase (Adding Phosphate; Acetyl-Phosphate-Forming) | D-Xylulose5-phosphate + Phosphate -> Glyceraldehyde3-phosphate + H2O + Acetylphosphate | cytosol | 4.1.2.22, 4.1.2.9 | lfr:LC40_1112 | -
Transketolase | alpha-D-Ribose 5-phosphate + D-Xylulose5-phosphate <-> Sedoheptulose7-phosphate + Glyceraldehyde3-phosphate | cytosol | 2.2.1.1 | apv:Apar_0129 or lor:AYI71_10000 or lfe:LAF_1721 | -
D-Fructose 6-phosphate:D-glyceraldehyde-3-phosphate glycolaldehyde transferase | D-Xylulose5-phosphate + D-Erythrose4-phosphate <-> Glyceraldehyde3-phosphate + 6-O-phosphonato-beta-D-fructofuranose | cytosol | 2.2.1.1 | apv:Apar_0129 or lor:AYI71_10000 or lfe:LAF_1721 | -
2-Deoxy-D-Ribose-5-Phosphate Acetaldehyde-Lyase (D-Glyceraldehyde-3-Phosphate-Forming) | deoxyribose-5-phosphate <-> Acetaldehyde + Glyceraldehyde3-phosphate | cytosol | 4.1.2.4 | lfe:LAF_1740 | -
Transaldolase | Glyceraldehyde3-phosphate + Sedoheptulose7-phosphate <-> D-fructose-6-phosphate + D-Erythrose4-phosphate | cytosol | 2.2.1.2 | lfe:LAF_1722 | -
Deoxyribokinase | deoxyribose-5-phosphate + ADP + H+ <-> Thyminose + ATP | cytosol | 2.7.1.15 | lfe:LAF_1689 or dmu:Desmu_0357 or lfe:LAF_1738 or lfe:LAF_1742 or mbj:KQ51_01759 | -
Gluconokinase | GLCN + ATP <-> ADP + H+ + 6-Phospho-D-gluconate | cytosol | 2.7.1.12 | lff:LBFF_1153 | -
6-Phosphogluconolactonase | H2O + 6-phospho-D-glucono-1-5-lactone <-> H+ + 6-Phospho-D-gluconate | cytosol | 3.1.1.31 | lff:LBFF_1756 or lfe:LAF_0563 | -
Phosphoglucomutase | Ribose 1-phosphate <-> alpha-D-Ribose 5-phosphate | cytosol | 5.4.2.2, 5.4.2.7 | lfe:LAF_0350 or scou:SCORR_v1c07590 | -
ATP:(R)-glycerate 2-phosphotransferase | ATP + Glycerate <-> ADP + H+ + 2-Phospho-D-glycerate | cytosol | 2.7.1.-, 2.7.1.165, 2.7.1.31 | caer:CSV91_07250 or lff:LBFF_0506 | -
6-phosphoglucose dehydrogenase | NADP + beta-D-Glucose 6-phosphate <-> 6-phospho-D-glucono-1-5-lactone + NADPH + H+ | cytosol | 1.1.1.49 | lfe:LAF_1760 | -